EMBL GEMs Vibrio fischeri ES114: Transport, Inner Membrane (part 1 of 2)
Organism: Vibrio fischeri ES114
196 reactions and 117 genes.
The model file names no subsystems; reactions are grouped by the subsystem or pathway that their identifiers have in BiGG, VMH, KEGG or MetaCyc, so a group may be only a fragment of its pathway.

1. 1,2 diacylglycerol transport via flipping (periplasm to cytoplasm, n-C16:1) (12DGR161tipp)
   1,2-Diacyl-sn-glycerol (dihexadec-9-enoyl, n-C16:1) [periplasm] => 1,2-Diacyl-sn-glycerol (dihexadec-9-enoyl, n-C16:1) [cytosol]

2. 1,4-alpha-D-glucan transport via ABC system (periplasm) (14GLUCANabcpp)
   ATP [cytosol] + H2O [cytosol] + 1,4-alpha-D-glucan [periplasm] => 1,4-alpha-D-glucan [cytosol] + ADP [cytosol] + H+ [cytosol] + Phosphate [cytosol]
   Genes: YP_206755.1 and YP_206756.1 and YP_206757.1 and YP_206758.1

3. 2-Acyl-sn-glycero-3-phosphatidate (n-C12:0) transporter via facilitated diffusion (periplasm) (2AGPA120tipp)
   2-dodecanoyl-sn-glycerol 3-phosphate [periplasm] => 2-dodecanoyl-sn-glycerol 3-phosphate [cytosol]

4. 2-Acyl-sn-glycero-3-phosphatidate (n-C14:0) transporter via facilitated diffusion (periplasm) (2AGPA140tipp)
   2-tetradecanoyl-sn-glycerol 3-phosphate [periplasm] => 2-tetradecanoyl-sn-glycerol 3-phosphate [cytosol]

5. 2-Acyl-sn-glycero-3-phosphatidate (n-C14:1) transporter via facilitated diffusion (periplasm) (2AGPA141tipp)
   2-tetradec-7-enoyl-sn-glycerol 3-phosphate [periplasm] => 2-tetradec-7-enoyl-sn-glycerol 3-phosphate [cytosol]

6. 2-Acyl-sn-glycero-3-phosphatidate (n-C16:0) transporter via facilitated diffusion (periplasm) (2AGPA160tipp)
   2-hexadecanoyl-sn-glycerol 3-phosphate [periplasm] => 2-hexadecanoyl-sn-glycerol 3-phosphate [cytosol]

7. 2-Acyl-sn-glycero-3-phosphatidate (n-C16:1) transporter via facilitated diffusion (periplasm) (2AGPA161tipp)
   2-hexadec-9-enoyl-sn-glycerol 3-phosphate [periplasm] => 2-hexadec-9-enoyl-sn-glycerol 3-phosphate [cytosol]

8. 2-Acyl-sn-glycero-3-phosphatidate (n-C18:0) transporter via facilitated diffusion (periplasm) (2AGPA180tipp)
   2-octadecanoyl-sn-glycerol 3-phosphate [periplasm] => 2-octadecanoyl-sn-glycerol 3-phosphate [cytosol]

9. 2-Acyl-sn-glycero-3-phosphatidate (n-C18:1) transporter via facilitated diffusion (periplasm) (2AGPA181tipp)
   2-octadec-11-enoyl-sn-glycerol 3-phosphate [periplasm] => 2-octadec-11-enoyl-sn-glycerol 3-phosphate [cytosol]

10. 2-Acyl-sn-glycero-3-phosphoethanolamine (n-C12:0) transporter via facilitated diffusion (periplasm) (2AGPE120tipp)
   2-Acyl-sn-glycero-3-phosphoethanolamine (n-C12:0) [periplasm] => 2-Acyl-sn-glycero-3-phosphoethanolamine (n-C12:0) [cytosol]

11. 2-Acyl-sn-glycero-3-phosphoethanolamine (n-C14:0) transporter via facilitated diffusion (periplasm) (2AGPE140tipp)
   2-Acyl-sn-glycero-3-phosphoethanolamine (n-C14:0) [periplasm] => 2-Acyl-sn-glycero-3-phosphoethanolamine (n-C14:0) [cytosol]

12. 2-Acyl-sn-glycero-3-phosphoethanolamine (n-C14:1) transporter via facilitated diffusion (periplasm) (2AGPE141tipp)
   2-Acyl-sn-glycero-3-phosphoethanolamine (n-C14:1) [periplasm] => 2-Acyl-sn-glycero-3-phosphoethanolamine (n-C14:1) [cytosol]

13. 2-Acyl-sn-glycero-3-phosphoethanolamine (n-C16:0) transporter via facilitated diffusion (periplasm) (2AGPE160tipp)
   2-Acyl-sn-glycero-3-phosphoethanolamine (n-C16:0) [periplasm] => 2-Acyl-sn-glycero-3-phosphoethanolamine (n-C16:0) [cytosol]

14. 2-Acyl-sn-glycero-3-phosphoethanolamine (n-C16:1) transporter via facilitated diffusion (periplasm) (2AGPE161tipp)
   2-Acyl-sn-glycero-3-phosphoethanolamine (n-C16:1) [periplasm] => 2-Acyl-sn-glycero-3-phosphoethanolamine (n-C16:1) [cytosol]

15. 2-Acyl-sn-glycero-3-phosphoethanolamine (n-C18:0) transporter via facilitated diffusion (periplasm) (2AGPE180tipp)
   2-Acyl-sn-glycero-3-phosphoethanolamine (n-C18:0) [periplasm] => 2-Acyl-sn-glycero-3-phosphoethanolamine (n-C18:0) [cytosol]

16. 2-Acyl-sn-glycero-3-phosphoethanolamine (n-C18:1) transporter via facilitated diffusion (periplasm) (2AGPE181tipp)
   2-Acyl-sn-glycero-3-phosphoethanolamine (n-C18:1) [periplasm] => 2-Acyl-sn-glycero-3-phosphoethanolamine (n-C18:1) [cytosol]

17. 2-Acyl-sn-glycero-3-phosphoglycerol (n-C12:0) transporter via facilitated diffusion (periplasm) (2AGPG120tipp)
   2-Acyl-sn-glycero-3-phosphoglycerol (n-C12:0) [periplasm] => 2-Acyl-sn-glycero-3-phosphoglycerol (n-C12:0) [cytosol]

18. 2-Acyl-sn-glycero-3-phosphoglycerol (n-C14:0) transporter via facilitated diffusion (periplasm) (2AGPG140tipp)
   2-Acyl-sn-glycero-3-phosphoglycerol (n-C14:0) [periplasm] => 2-Acyl-sn-glycero-3-phosphoglycerol (n-C14:0) [cytosol]

19. 2-Acyl-sn-glycero-3-phosphoglycerol (n-C14:1) transporter via facilitated diffusion (periplasm) (2AGPG141tipp)
   2-Acyl-sn-glycero-3-phosphoglycerol (n-C14:1) [periplasm] => 2-Acyl-sn-glycero-3-phosphoglycerol (n-C14:1) [cytosol]

20. 2-Acyl-sn-glycero-3-phosphoglycerol (n-C16:0) transporter via facilitated diffusion (periplasm) (2AGPG160tipp)
   2-Acyl-sn-glycero-3-phosphoglycerol (n-C16:0) [periplasm] => 2-Acyl-sn-glycero-3-phosphoglycerol (n-C16:0) [cytosol]

21. 2-Acyl-sn-glycero-3-phosphoglycerol (n-C16:1) transporter via facilitated diffusion (periplasm) (2AGPG161tipp)
   2-Acyl-sn-glycero-3-phosphoglycerol (n-C16:1) [periplasm] => 2-Acyl-sn-glycero-3-phosphoglycerol (n-C16:1) [cytosol]

22. 2-Acyl-sn-glycero-3-phosphoglycerol (n-C18:0) transporter via facilitated diffusion (periplasm) (2AGPG180tipp)
   2-Acyl-sn-glycero-3-phosphoglycerol (n-C18:0) [periplasm] => 2-Acyl-sn-glycero-3-phosphoglycerol (n-C18:0) [cytosol]

23. 2-Acyl-sn-glycero-3-phosphoglycerol (n-C18:1) transporter via facilitated diffusion (periplasm) (2AGPG181tipp)
   2-Acyl-sn-glycero-3-phosphoglycerol (n-C18:1) [periplasm] => 2-Acyl-sn-glycero-3-phosphoglycerol (n-C18:1) [cytosol]

24. 4 hydroxyphenylacetate transport in via proton symport periplasm (4HOXPACt2pp)
   H+ [periplasm] + 4-Hydroxyphenylacetate [periplasm] => H+ [cytosol] + 4-Hydroxyphenylacetate [cytosol]
   Genes: YP_206412.1

25. Acetaldehyde reversible transport (periplasm) (ACALDtpp)
   Acetaldehyde [periplasm] <=> Acetaldehyde [cytosol]
   Genes: none (spontaneous)

26. N-Acetyl-D-glucosamine transport via PEP:Pyr PTS  (periplasm) (ACGAptspp)
   Phosphoenolpyruvate [cytosol] + N-Acetyl-D-glucosamine [periplasm] => N-Acetyl-D-glucosamine 6-phosphate [cytosol] + Pyruvate [cytosol]
   Genes: (YP_204191.1 and YP_205277.1) or (YP_205115.1 and YP_205277.1 and YP_205280.1) or (YP_205115.1 and YP_205277.1 and YP_205278.2 and YP_205280.1)

27. Pyruvate reversible transport via proton symport (periplasm) (PYRt2rpp)
   H+ [periplasm] + Pyruvate [periplasm] <=> H+ [cytosol] + Pyruvate [cytosol]
   Genes: YP_205760.2

28. N-acetylmuramate transport via PEP:Pyr PTS (periplasm) (ACMUMptspp)
   Phosphoenolpyruvate [cytosol] + N-Acetylmuramate [periplasm] => N-acetylmuramate 6-phosphate [cytosol] + Pyruvate [cytosol]
   Genes: YP_204498.1 and YP_205277.1 and YP_205278.2 and YP_205280.1

29. O-Acetyl-L-serine export via facilitated transport (ACSERtpp)
   O-Acetyl-L-serine [cytosol] => O-Acetyl-L-serine [periplasm]
   Genes: YP_207070.1

30. Acetate reversible transport via proton symport (periplasm) (ACt2rpp)
   Acetate [periplasm] + H+ [periplasm] <=> Acetate [cytosol] + H+ [cytosol]
   Genes: YP_205760.2

31. Na+/Acetate symport (periplasm) (ACt4pp)
   Acetate [periplasm] + Sodium [periplasm] <=> Acetate [cytosol] + Sodium [cytosol]
   Genes: YP_205760.2

32. Adenine transport via proton symport (reversible) (periplasm) (ADEt2rpp)
   Adenine [periplasm] + H+ [periplasm] <=> Adenine [cytosol] + H+ [cytosol]
   Genes: YP_203499.1 or YP_204120.1

33. Adenosine transport in via proton symport (periplasm) (ADNt2pp)
   Adenosine [periplasm] + H+ [periplasm] <=> Adenosine [cytosol] + H+ [cytosol]

34. D-alanyl-D-alanine (DalaDala) transport via ABC system (periplasm) (ALAALAabcpp)
   ATP [cytosol] + H2O [cytosol] + D-Alanyl-D-alanine [periplasm] => ADP [cytosol] + D-Alanyl-D-alanine [cytosol] + H+ [cytosol] + Phosphate [cytosol]
   Genes: (YP_204074.1 and YP_205900.1 and YP_206263.1 and YP_206265.1 and YP_206267.1) or (YP_204074.1 and YP_206157.1 and YP_206265.1 and YP_206266.1 and YP_206267.1) or (YP_204074.1 and YP_206263.1 and YP_206265.1 and YP_206266.1 and YP_206267.1)

35. L-alanine transport in via sodium symport (periplasm) (ALAt4pp)
   L-Alanine [periplasm] + Sodium [periplasm] => L-Alanine [cytosol] + Sodium [cytosol]
   Genes: YP_205493.1

36. Allantoin transport in via proton symport (periplasm) (ALLTNt2rpp)
   Allantoin [periplasm] + H+ [periplasm] <=> Allantoin [cytosol] + H+ [cytosol]

37. L-arginine transport via ABC system (periplasm) (ARGabcpp), EC 3.6.3.21
   ATP [cytosol] + H2O [cytosol] + L-Arginine [periplasm] => ADP [cytosol] + L-Arginine [cytosol] + H+ [cytosol] + Phosphate [cytosol]
   Genes: (YP_204915.1 and YP_204916.1 and YP_204917.1 and YP_204918.1) or (YP_204968.1 and YP_204969.1 and YP_204970.1 and YP_204971.1)

38. Arsenite transporter via sodium antiport (periplasm) (ASO3t4pp)
   Arsenite [cytosol] + Sodium [periplasm] => Sodium [cytosol] + Arsenite [periplasm]
   Genes: YP_206816.1

39. L-aspartate transport via ABC system (periplasm) (ASPabcpp), EC 3.6.3.21
   ATP [cytosol] + H2O [cytosol] + L-Aspartate [periplasm] => ADP [cytosol] + L-Aspartate [cytosol] + H+ [cytosol] + Phosphate [cytosol]
   Genes: YP_204915.1 and YP_204916.1 and YP_204917.1 and YP_204918.1

40. Aspartate transport via proton symport (2 H) (periplasm) (ASPt2_2pp)
   L-Aspartate [periplasm] + 2 H+ [periplasm] => L-Aspartate [cytosol] + 2 H+ [cytosol]
   Genes: YP_204538.1

41. L-asparate transport via proton symport (3 H) (periplasm) (ASPt2_3pp)
   L-Aspartate [periplasm] + 3 H+ [periplasm] => L-Aspartate [cytosol] + 3 H+ [cytosol]
   Genes: YP_204471.1 or YP_205447.1 or YP_205737.1

42. L-aspartate transport in via proton symport (periplasm) (ASPt2pp)
   L-Aspartate [periplasm] + H+ [periplasm] => L-Aspartate [cytosol] + H+ [cytosol]
   Genes: YP_204409.1

43. Butyrate transport via proton symport, reversible (periplasm) (BUTt2rpp)
   Butyrate (n-C4:0) [periplasm] + H+ [periplasm] <=> Butyrate (n-C4:0) [cytosol] + H+ [cytosol]
   Genes: YP_205760.2

44. Butyrate transport via sodium symport (periplasm) (BUTt4pp)
   Butyrate (n-C4:0) [periplasm] + Sodium [periplasm] => Butyrate (n-C4:0) [cytosol] + Sodium [cytosol]
   Genes: YP_205760.2

45. L-Cysteinylglycine (Cys-Gly) transport via ABC system (periplasm) (CGLYabcpp)
   ATP [cytosol] + H2O [cytosol] + Cys-Gly [periplasm] => ADP [cytosol] + Cys-Gly [cytosol] + H+ [cytosol] + Phosphate [cytosol]
   Genes: (YP_204074.1 and YP_205900.1 and YP_206263.1 and YP_206265.1 and YP_206267.1) or (YP_204074.1 and YP_206157.1 and YP_206265.1 and YP_206266.1 and YP_206267.1) or (YP_204074.1 and YP_206263.1 and YP_206265.1 and YP_206266.1 and YP_206267.1)

46. Choline transport via proton symport (periplasm) (CHLt2pp)
   Choline [periplasm] + H+ [periplasm] => Choline [cytosol] + H+ [cytosol]
   Genes: YP_205898.1

47. Chitobiose transport via PEP:Pyr PTS (periplasm) (CHTBSptspp)
   Phosphoenolpyruvate [cytosol] + N,N'-diacetylchitobiose [periplasm] => Diacetylchitobiose-6-phosphate [cytosol] + Pyruvate [cytosol]
   Genes: YP_205278.2

48. CO2 transporter via diffusion (periplasm) (CO2tpp)
   CO2 [periplasm] <=> CO2 [cytosol]
   Genes: none (spontaneous)

49. L-carnitine transport via ABC system (periplasm) (CRNabcpp)
   ATP [cytosol] + H2O [cytosol] + L-Carnitine [periplasm] => ADP [cytosol] + L-Carnitine [cytosol] + H+ [cytosol] + Phosphate [cytosol]
   Genes: YP_204168.1 and YP_204169.1 and YP_204170.1

50. L-carnitine outward transport (H+ antiport) (CRNt2rpp)
   L-Carnitine [periplasm] + H+ [periplasm] <=> L-Carnitine [cytosol] + H+ [cytosol]

51. D-carnitine transport via ABC system (periplasm) (CRNDabcpp)
   ATP [cytosol] + H2O [cytosol] + D-Carnitine [periplasm] => ADP [cytosol] + D-Carnitine [cytosol] + H+ [cytosol] + Phosphate [cytosol]
   Genes: YP_204168.1 and YP_204169.1 and YP_204170.1

52. D-carnitine outward transport (H+ antiport) (CRNDt2rpp)
   D-Carnitine [periplasm] + H+ [periplasm] <=> D-Carnitine [cytosol] + H+ [cytosol]

53. Cytosine transport in via proton symport (periplasm) (CSNt2pp)
   Cytosine [periplasm] + H+ [periplasm] => Cytosine [cytosol] + H+ [cytosol]
   Genes: YP_203915.1

54. Crotonobetaine transport via ABC system (periplasm) (CTBTabcpp)
   ATP [cytosol] + H2O [cytosol] + Crotonobetaine [periplasm] => ADP [cytosol] + Crotonobetaine [cytosol] + H+ [cytosol] + Phosphate [cytosol]
   Genes: YP_204168.1 and YP_204169.1 and YP_204170.1

55. Cronobetaine outward transport (H+ antiport) (CTBTt2rpp)
   Crotonobetaine [periplasm] + H+ [periplasm] <=> Crotonobetaine [cytosol] + H+ [cytosol]

56. Deoxyadenosine transport in via proton symport (periplasm) (DADNt2pp)
   Deoxyadenosine [periplasm] + H+ [periplasm] => Deoxyadenosine [cytosol] + H+ [cytosol]

57. 2-dehydro-3-deoxy-D-gluconate transport via proton symport, reversible (periplasm) (DDGLCNt2rpp)
   2-Dehydro-3-deoxy-D-gluconate [periplasm] + H+ [periplasm] <=> 2-Dehydro-3-deoxy-D-gluconate [cytosol] + H+ [cytosol]

58. Dihydroxyacetone transport via facilitated diffusion (periplasm) (DHAtpp)
   Dihydroxyacetone [periplasm] <=> Dihydroxyacetone [cytosol]

59. Ethanol reversible transport via diffusion (periplasm) (ETOHtrpp)
   Ethanol [periplasm] <=> Ethanol [cytosol]
   Genes: none (spontaneous)

60. Fructose-6-phosphate transport via phosphate antiport (periplasm) (F6Pt6_2pp)
   2 Phosphate [cytosol] + D-Fructose 6-phosphate [periplasm] => D-Fructose 6-phosphate [cytosol] + 2 Phosphate [periplasm]
   Genes: YP_206000.1

61. Formaldehyde transport via diffusion (periplasm) (FALDtpp)
   Formaldehyde [periplasm] <=> Formaldehyde [cytosol]
   Genes: none (spontaneous)

62. Iron (II) transport via ABC system (GTP) (periplasm) (FE2Gabcpp)
   GTP [cytosol] + H2O [cytosol] + Fe2+ [periplasm] => Fe2+ [cytosol] + GDP [cytosol] + H+ [cytosol] + Phosphate [cytosol]
   Genes: YP_204145.2

63. Iron (III) transport via ABC system (GTP) (periplasm) (FE3Gabcpp)
   GTP [cytosol] + H2O [cytosol] + Fe3+ [periplasm] => Fe3+ [cytosol] + GDP [cytosol] + H+ [cytosol] + Phosphate [cytosol]
   Genes: YP_204145.2

64. Enterochelin transport2 via ABC system periplasm (FEENTER2tpp)
   ATP [cytosol] + Enterochelin [cytosol] + H2O [cytosol] => ADP [cytosol] + H+ [cytosol] + Phosphate [cytosol] + Enterochelin [periplasm]
   Genes: YP_204357.1

65. Formamide transport (FOAMtrpp)
   Formamide [cytosol] <=> Formamide [periplasm]

66. D-fructose transport via PEP:Pyr PTS (periplasm) (FRUptspp)
   Phosphoenolpyruvate [cytosol] + D-Fructose [periplasm] => D-Fructose 1-phosphate [cytosol] + Pyruvate [cytosol]
   Genes: (YP_205277.1 and YP_206898.1 and YP_206900.1) or (YP_205277.1 and YP_205278.2 and YP_206898.1 and YP_206900.1)

67. D-fructuronate transport via proton symport, reversible (periplasm) (FRUURt2rpp)
   D-Fructuronate [periplasm] + H+ [periplasm] <=> D-Fructuronate [cytosol] + H+ [cytosol]
   Genes: YP_205539.1

68. Fumarate transport via proton symport (2 H) (periplasm) (FUMt2_2pp)
   Fumarate [periplasm] + 2 H+ [periplasm] => Fumarate [cytosol] + 2 H+ [cytosol]
   Genes: YP_204538.1

69. Succinate:fumarate antiporter (periplasm) (SUCFUMtpp)
   Succinate [cytosol] + Fumarate [periplasm] <=> Fumarate [cytosol] + Succinate [periplasm]
   Genes: YP_204471.1 or YP_205107.1 or YP_205447.1 or YP_205737.1

70. Succinate transport via proton symport (2 H) (periplasm) (SUCCt2_2pp)
   2 H+ [periplasm] + Succinate [periplasm] => 2 H+ [cytosol] + Succinate [cytosol]
   Genes: YP_204538.1

71. Succintate transport via proton symport (3 H) (periplasm) (SUCCt2_3pp)
   3 H+ [periplasm] + Succinate [periplasm] => 3 H+ [cytosol] + Succinate [cytosol]
   Genes: YP_204471.1 or YP_205447.1 or YP_205737.1

72. Fumarate transport via proton symport (3 H) (periplasm) (FUMt2_3pp)
   Fumarate [periplasm] + 3 H+ [periplasm] => Fumarate [cytosol] + 3 H+ [cytosol]
   Genes: YP_204471.1 or YP_205107.1 or YP_205447.1 or YP_205737.1

73. Sn-glycerol-3-phosphocholine transport via ABC system (periplasm) (G3PCabcpp)
   ATP [cytosol] + H2O [cytosol] + Sn-Glycero-3-phosphocholine [periplasm] => ADP [cytosol] + Sn-Glycero-3-phosphocholine [cytosol] + H+ [cytosol] + Phosphate [cytosol]

74. Sn-glycerol-3-phosphoserine transport via ABC system (periplasm) (G3PSabcpp)
   ATP [cytosol] + H2O [cytosol] + Glycerophosphoserine [periplasm] => ADP [cytosol] + Glycerophosphoserine [cytosol] + H+ [cytosol] + Phosphate [cytosol]

75. Glucose-6-phosphate transport via phosphate antiport (periplasm) (G6Pt6_2pp)
   2 Phosphate [cytosol] + D-Glucose 6-phosphate [periplasm] => D-Glucose 6-phosphate [cytosol] + 2 Phosphate [periplasm]
   Genes: YP_206000.1

76. D-Glucosamine 6-phosphate transport via phosphate antiport (periplasm) (GAM6Pt6_2pp)
   2 Phosphate [cytosol] + D-Glucosamine 6-phosphate [periplasm] => D-Glucosamine 6-phosphate [cytosol] + 2 Phosphate [periplasm]
   Genes: YP_206000.1

77. D-gluconate transport via proton symport, reversible (periplasm) (GLCNt2rpp)
   D-Gluconate [periplasm] + H+ [periplasm] <=> D-Gluconate [cytosol] + H+ [cytosol]
   Genes: YP_205539.1

78. D-glucose transport via PEP:Pyr PTS (periplasm) (GLCptspp)
   Phosphoenolpyruvate [cytosol] + D-Glucose [periplasm] => D-Glucose 6-phosphate [cytosol] + Pyruvate [cytosol]
   Genes: (YP_205277.1 and YP_205280.1) or (YP_205115.1 and YP_205277.1 and YP_205280.1) or (YP_205102.1 and YP_205277.1 and YP_205278.2 and YP_205280.1) or (YP_205115.1 and YP_205277.1 and YP_205278.2 and YP_205280.1)

79. L-glutamine transport via ABC system (periplasm) (GLNabcpp), EC 3.6.3.21
   ATP [cytosol] + H2O [cytosol] + L-Glutamine [periplasm] => ADP [cytosol] + L-Glutamine [cytosol] + H+ [cytosol] + Phosphate [cytosol]
   Genes: YP_203391.1 and YP_206350.1 and YP_206695.1

80. L-glutamate transport via ABC system (periplasm) (GLUabcpp), EC 3.6.3.21
   ATP [cytosol] + H2O [cytosol] + L-Glutamate [periplasm] => ADP [cytosol] + L-Glutamate [cytosol] + H+ [cytosol] + Phosphate [cytosol]
   Genes: YP_204915.1 and YP_204916.1 and YP_204917.1 and YP_204918.1

81. 4-aminobutyrate/glutamate antiport (periplasm) (GLUABUTt7pp)
   4-Aminobutanoate [cytosol] + L-Glutamate [periplasm] <=> L-Glutamate [cytosol] + 4-Aminobutanoate [periplasm]

82. L-glutamate transport via proton symport, reversible (periplasm) (GLUt2rpp)
   L-Glutamate [periplasm] + H+ [periplasm] <=> L-Glutamate [cytosol] + H+ [cytosol]
   Genes: YP_204409.1

83. Na+/glutamate symport (periplasm) (GLUt4pp)
   L-Glutamate [periplasm] + Sodium [periplasm] => L-Glutamate [cytosol] + Sodium [cytosol]
   Genes: YP_206440.1 or YP_206465.1

84. Glyceraldehyde facilitated diffusion (periplasm) (GLYALDtpp)
   D-Glyceraldehyde [periplasm] <=> D-Glyceraldehyde [cytosol]
   Genes: YP_206193.1

85. Glycine betaine transport via proton symport (periplasm) (GLYBt2pp)
   Glycine betaine [periplasm] + H+ [periplasm] => Glycine betaine [cytosol] + H+ [cytosol]

86. Sn-Glycerol 2-phosphate transport via ABC system (periplasm) (GLYC2Pabcpp)
   ATP [cytosol] + H2O [cytosol] + Glycerol 2-phosphate [periplasm] => ADP [cytosol] + Glycerol 2-phosphate [cytosol] + H+ [cytosol] + Phosphate [cytosol]

87. Glycerol-3-phosphate : phosphate antiporter (periplasm) (GLYC3Pt6pp)
   Phosphate [cytosol] + Glycerol 3-phosphate [periplasm] => Glycerol 3-phosphate [cytosol] + Phosphate [periplasm]
   Genes: YP_203455.1

88. Glycerol transport via channel (periplasm) (GLYCtpp)
   Glycerol [cytosol] <=> Glycerol [periplasm]
   Genes: YP_206193.1 (can also be spontaneous)

89. Glycine transport in via sodium symport (periplasm) (GLYt4pp)
   Glycine [periplasm] + Sodium [periplasm] => Glycine [cytosol] + Sodium [cytosol]
   Genes: YP_205493.1

90. Glutathione export via ABC system (cytoplasm to periplasm) (GTHRDabc2pp)
   ATP [cytosol] + Reduced glutathione [cytosol] + H2O [cytosol] => ADP [cytosol] + H+ [cytosol] + Phosphate [cytosol] + Reduced glutathione [periplasm]
   Genes: YP_204358.1 or (YP_204283.1 and YP_204284.1)

91. Guanine transport in via proton symport (periplasm) (GUAt2pp)
   Guanine [periplasm] + H+ [periplasm] => Guanine [cytosol] + H+ [cytosol]
   Genes: YP_203499.1

92. Bicarbonate transport (Na/HCO3 cotransport periplasme) (H2CO3_NAt_syn)
   Sodium [periplasm] + Bicarbonate [periplasm] => Bicarbonate [cytosol] + Sodium [cytosol]
   Genes: YP_205556.1

93. H2O transport via diffusion (periplasm) (H2Otpp)
   H2O [periplasm] <=> H2O [cytosol]
   Genes: YP_204862.1 (can also be spontaneous)

94. H2s transport (periplasm) (H2St1pp)
   Hydrogen sulfide [cytosol] => Hydrogen sulfide [periplasm]
   Genes: none (spontaneous)

95. L-histidine transport via ABC system (periplasm) (HISabcpp), EC 3.6.3.21
   ATP [cytosol] + H2O [cytosol] + L-Histidine [periplasm] => ADP [cytosol] + H+ [cytosol] + L-Histidine [cytosol] + Phosphate [cytosol]
   Genes: YP_204915.1 and YP_204916.1 and YP_204917.1 and YP_204918.1

96. L-homoserineserine efflux via proton symport (HOMt2pp)
   L-Homoserine [cytosol] + H+ [periplasm] => H+ [cytosol] + L-Homoserine [periplasm]
   Genes: YP_204721.1

97. L-isoleucine transport via ABC system (periplasm) (ILEabcpp)
   ATP [cytosol] + H2O [cytosol] + L-Isoleucine [periplasm] => ADP [cytosol] + H+ [cytosol] + L-Isoleucine [cytosol] + Phosphate [cytosol]
   Genes: YP_204915.1 and YP_204916.1 and YP_204917.1 and YP_204918.1

98. L-isoleucine reversible transport via proton symport (periplasm) (ILEt2rpp)
   H+ [periplasm] + L-Isoleucine [periplasm] <=> H+ [cytosol] + L-Isoleucine [cytosol]
   Genes: YP_203829.1

99. Indole transport via proton symport, irreversible (periplasm) (INDOLEt2pp)
   H+ [cytosol] + Indole [cytosol] => H+ [periplasm] + Indole [periplasm]
   Genes: YP_204261.1 or YP_207110.2 or (YP_207107.1 and YP_207110.2) or (YP_205616.1 and YP_207107.1 and YP_207110.2)

100. Na+/myo-inositol symporter (periplasm) (INOSTt4pp)
   Myo-Inositol [periplasm] + Sodium [periplasm] => Myo-Inositol [cytosol] + Sodium [cytosol]
   Genes: YP_206309.1

101. KDO(2)-lipid IV A transport via ABC system (periplasm) (K2L4Aabcpp)
   ATP [cytosol] + H2O [cytosol] + KDO(2)-lipid IV(A) [cytosol] => ADP [cytosol] + H+ [cytosol] + Phosphate [cytosol] + KDO(2)-lipid IV(A) [periplasm]
   Genes: YP_204660.1 or YP_206382.1

102. L-alanyl-D-glutamate transport in via proton symport (periplasm) (LALADGLUtpp)
   L-alanine-D-glutamate [periplasm] + H+ [periplasm] => L-alanine-D-glutamate [cytosol] + H+ [cytosol]
   Genes: YP_204507.1 or YP_206031.1 or YP_206081.1 or YP_206082.1

103. L-alanyl-L-glutamate transport in via proton symport (periplasm) (LALALGLUtpp)
   L-alanine-L-glutamate [periplasm] + H+ [periplasm] => L-alanine-L-glutamate [cytosol] + H+ [cytosol]
   Genes: YP_204507.1 or YP_206031.1 or YP_206081.1 or YP_206082.1

104. Lactose transport via proton aniport (periplasm) (LCTSt3ipp)
   Lactose [cytosol] + H+ [periplasm] => H+ [cytosol] + Lactose [periplasm]
   Genes: YP_205986.1

105. L-leucine transport via ABC system (periplasm) (LEUabcpp)
   ATP [cytosol] + H2O [cytosol] + L-Leucine [periplasm] => ADP [cytosol] + H+ [cytosol] + L-Leucine [cytosol] + Phosphate [cytosol]
   Genes: YP_204915.1 and YP_204916.1 and YP_204917.1 and YP_204918.1